Pathway: Metabolic pathways - Moraxella catarrhalis BBH18 (part 3 of 5)
KEGG pathway mct01100
Organism: Moraxella catarrhalis BBH18 (Prokaryotes > Bacteria > other Gammaproteobacteria > Moraxella)
Genes are placed on KEGG's reference pathway by orthology. The organism may not use every step.

## Tetrahydrofolate biosynthesis, GTP => THF (module M00126, partly present)
8) 6-(Hydroxymethyl)-7,8-dihydropterin <=> 6-Hydroxymethyl-7,8-dihydropterin diphosphate. ATP + 6-(Hydroxymethyl)-7,8-dihydropterin <=> AMP + 6-Hydroxymethyl-7,8-dihydropterin diphosphate (R03503, EC 2.7.6.3). Catalysed by 2-amino-4-hydroxy-6-hydroxymethyldihydropteridine diphosphokinase: MCR_0891, folK (MCR_1835).
9) From the product of step 7: 6-(Hydroxymethyl)-7,8-dihydropterin <=> Dihydropteroate. 6-(Hydroxymethyl)-7,8-dihydropterin + 4-Aminobenzoate <=> Dihydropteroate + H2O (R03066, EC 2.5.1.15). Catalysed by dihydropteroate synthase: folP (MCR_0684).
10) From the product of step 8: 6-Hydroxymethyl-7,8-dihydropterin diphosphate <=> Dihydropteroate. 6-Hydroxymethyl-7,8-dihydropterin diphosphate + 4-Aminobenzoate <=> Diphosphate + Dihydropteroate (R03067, EC 2.5.1.15). Catalysed by dihydropteroate synthase: folP.
11) Dihydropteroate <=> Dihydrofolate. ATP + Dihydropteroate + L-Glutamate <=> ADP + Orthophosphate + Dihydrofolate (R02237, EC 6.3.2.12, 6.3.2.17). Catalysed by dihydrofolate synthase / folylpolyglutamate synthase: folC (MCR_1422).
12) Dihydrofolate <=> Tetrahydrofolate. Tetrahydrofolate + NAD+ <=> Dihydrofolate + NADH + H+ (R00936, EC 1.5.1.3). Catalysed by dihydrofolate reductase: folA (MCR_1490). Alternatively: Tetrahydrofolate + NADP+ <=> Dihydrofolate + NADPH + H+ (R00939, EC 1.5.1.3). Catalysed by dihydrofolate reductase: folA.

## Reductive pentose phosphate cycle (Calvin cycle) (module M00165, partly present)
1) CO2 + D-Ribulose 1,5-bisphosphate <=> 3-Phospho-D-glycerate. Reaction R00024. No gene is listed for this step.
2) 3-Phospho-D-glycerate <=> 3-Phospho-D-glyceroyl phosphate. Reaction R01512 (pgk), as in step 4 of module M00003.
3) 3-Phospho-D-glyceroyl phosphate <=> D-Glyceraldehyde 3-phosphate. Reaction R01061 (MCR_0663, gapA), as in step 5 of module M00003.
4) D-Glyceraldehyde 3-phosphate <=> Glycerone phosphate. Reaction R01015 (tpiA), as in step 6 of module M00003.
5) D-Glyceraldehyde 3-phosphate + Glycerone phosphate <=> D-Fructose 1,6-bisphosphate. Reaction R01068 (fbaB), as in step 7 of module M00003.
6) D-Fructose 1,6-bisphosphate <=> D-Fructose 6-phosphate. Reaction R00762 (fbp), as in step 8 of module M00003.
7) D-Fructose 6-phosphate + D-Glyceraldehyde 3-phosphate <=> D-Erythrose 4-phosphate + D-Xylulose 5-phosphate (R01067, EC 2.2.1.1). Catalysed by transketolase: tkt (MCR_0537).
8) D-Erythrose 4-phosphate + Glycerone phosphate <=> Sedoheptulose 1,7-bisphosphate. Sedoheptulose 1,7-bisphosphate <=> Glycerone phosphate + D-Erythrose 4-phosphate (R01829, EC 4.1.2.13). Catalysed by fructose-bisphosphate aldolase, class II: fbaB.
9) From the product of step 7: D-Erythrose 4-phosphate + D-Fructose 6-phosphate <=> Sedoheptulose 7-phosphate + D-Glyceraldehyde 3-phosphate. Reaction R08575. No gene is listed for this step.
10) From the product of step 8: Sedoheptulose 1,7-bisphosphate <=> Sedoheptulose 7-phosphate. Reaction R01845. No gene is listed for this step.
11) Sedoheptulose 7-phosphate + D-Glyceraldehyde 3-phosphate <=> D-Ribose 5-phosphate + D-Xylulose 5-phosphate (R01641, EC 2.2.1.1). Catalysed by transketolase: tkt.
12) D-Ribose 5-phosphate <=> D-Ribulose 5-phosphate (R01056, EC 5.3.1.6). Catalysed by ribose 5-phosphate isomerase A: rpiA (MCR_1086).
13) From the product of step 11: D-Xylulose 5-phosphate <=> D-Ribulose 5-phosphate. D-Ribulose 5-phosphate <=> D-Xylulose 5-phosphate (R01529, EC 5.1.3.1). Catalysed by ribulose-phosphate 3-epimerase: rpe (MCR_1077).
14) D-Ribulose 5-phosphate <=> D-Ribulose 1,5-bisphosphate. Reaction R01523. No gene is listed for this step.

## KDO2-lipid A biosynthesis, Raetz pathway, LpxL-LpxM type (module M00060, partly present)
1) UDP-N-acetyl-alpha-D-glucosamine <=> UDP-3-O-(3-hydroxytetradecanoyl)-N-acetylglucosamine. (3R)-3-Hydroxytetradecanoyl-[acyl-carrier protein] + UDP-N-acetyl-alpha-D-glucosamine <=> Acyl-carrier protein + UDP-3-O-(3-hydroxytetradecanoyl)-N-acetylglucosamine (R04567, EC 2.3.1.129). Catalysed by UDP-N-acetylglucosamine acyltransferase: lpxA (MCR_0549).
2) UDP-3-O-(3-hydroxytetradecanoyl)-N-acetylglucosamine <=> UDP-3-O-(3-hydroxytetradecanoyl)-D-glucosamine. UDP-3-O-(3-hydroxytetradecanoyl)-N-acetylglucosamine + H2O <=> UDP-3-O-(3-hydroxytetradecanoyl)-D-glucosamine + Acetate (R04587, EC 3.5.1.108). Catalysed by UDP-3-O-[3-hydroxymyristoyl] N-acetylglucosamine deacetylase: lpxC (MCR_0431).
3) UDP-3-O-(3-hydroxytetradecanoyl)-D-glucosamine <=> UDP-2,3-bis(3-hydroxytetradecanoyl)glucosamine. UDP-3-O-(3-hydroxytetradecanoyl)-D-glucosamine + (3R)-3-Hydroxytetradecanoyl-[acyl-carrier protein] <=> UDP-2,3-bis(3-hydroxytetradecanoyl)glucosamine + Acyl-carrier protein (R04550, EC 2.3.1.191). Catalysed by UDP-3-O-[3-hydroxymyristoyl] glucosamine N-acyltransferase: lpxD (MCR_0547).
4) UDP-2,3-bis(3-hydroxytetradecanoyl)glucosamine <=> Lipid X. UDP-2,3-bis(3-hydroxytetradecanoyl)glucosamine + H2O <=> UMP + Lipid X (R04549, EC 3.6.1.54). Catalysed by UDP-2,3-diacylglucosamine hydrolase: lpxH (MCR_0658).
5) UDP-2,3-bis(3-hydroxytetradecanoyl)glucosamine + Lipid X <=> Lipid A disaccharide. UDP-2,3-bis(3-hydroxytetradecanoyl)glucosamine + Lipid X <=> UDP + Lipid A disaccharide (R04606, EC 2.4.1.182). Catalysed by lipid-A-disaccharide synthase: lpxB (MCR_1164).
6) Lipid A disaccharide <=> 2,3,2'3'-Tetrakis(3-hydroxytetradecanoyl)-D-glucosaminyl-1,6-beta-D-glucosamine 1,4'-bisphosphate. ATP + Lipid A disaccharide <=> ADP + 2,3,2'3'-Tetrakis(3-hydroxytetradecanoyl)-D-glucosaminyl-1,6-beta-D-glucosamine 1,4'-bisphosphate (R04657, EC 2.7.1.130). Catalysed by tetraacyldisaccharide 4'-kinase: lpxK (MCR_0818).
7) 2,3,2'3'-Tetrakis(3-hydroxytetradecanoyl)-D-glucosaminyl-1,6-beta-D-glucosamine 1,4'-bisphosphate <=> 3-Deoxy-D-manno-octulosonyl-lipid IV(A). 2,3,2'3'-Tetrakis(3-hydroxytetradecanoyl)-D-glucosaminyl-1,6-beta-D-glucosamine 1,4'-bisphosphate + CMP-3-deoxy-D-manno-octulosonate <=> 3-Deoxy-D-manno-octulosonyl-lipid IV(A) + CMP (R04658, EC 2.4.99.12). Catalysed by 3-deoxy-D-manno-octulosonic-acid transferase: kdtA (MCR_1375).
8) 3-Deoxy-D-manno-octulosonyl-lipid IV(A) <=> KDO2-lipid IVA. 3-Deoxy-D-manno-octulosonyl-lipid IV(A) + CMP-3-deoxy-D-manno-octulosonate <=> KDO2-lipid IVA + CMP (R05074, EC 2.4.99.13). Catalysed by 3-deoxy-D-manno-octulosonic-acid transferase: kdtA.
9) KDO2-lipid IVA <=> Lauroyl-KDO2-lipid IV(A). Dodecanoyl-[acyl-carrier protein] + KDO2-lipid IVA <=> Lauroyl-KDO2-lipid IV(A) + Acyl-carrier protein (R05146, EC 2.3.1.241). Catalysed by Kdo2-lipid IVA lauroyltransferase/acyltransferase: lpxL (MCR_0855), lpxX (MCR_1188).
10) Lauroyl-KDO2-lipid IV(A) <=> KDO2-lipid A. Reaction R05075. No gene is listed for this step.

## Lysine biosynthesis, succinyl-DAP pathway, aspartate => lysine (module M00016, partly present)
1) L-Aspartate <=> 4-Phospho-L-aspartate. Reaction R00480 (lysC), as in step 1 of module M00018.
2) 4-Phospho-L-aspartate <=> L-Aspartate 4-semialdehyde. Reaction R02291 (asd), as in step 2 of module M00018.
3) L-Aspartate 4-semialdehyde <=> (2S,4S)-4-Hydroxy-2,3,4,5-tetrahydrodipicolinate. L-Aspartate 4-semialdehyde + Pyruvate <=> (2S,4S)-4-Hydroxy-2,3,4,5-tetrahydrodipicolinate + H2O (R10147, EC 4.3.3.7). Catalysed by 4-hydroxy-tetrahydrodipicolinate synthase: dapA (MCR_0238).
4) (2S,4S)-4-Hydroxy-2,3,4,5-tetrahydrodipicolinate <=> 2,3,4,5-Tetrahydrodipicolinate. 2,3,4,5-Tetrahydrodipicolinate + NAD+ + H2O <=> (2S,4S)-4-Hydroxy-2,3,4,5-tetrahydrodipicolinate + NADH + H+ (R04198, EC 1.17.1.8). Catalysed by 4-hydroxy-tetrahydrodipicolinate reductase: dapB (MCR_0047). Alternatively: 2,3,4,5-Tetrahydrodipicolinate + NADP+ + H2O <=> (2S,4S)-4-Hydroxy-2,3,4,5-tetrahydrodipicolinate + NADPH + H+ (R04199, EC 1.17.1.8). Catalysed by 4-hydroxy-tetrahydrodipicolinate reductase: dapB.
5) 2,3,4,5-Tetrahydrodipicolinate <=> N-Succinyl-2-L-amino-6-oxoheptanedioate. Succinyl-CoA + 2,3,4,5-Tetrahydrodipicolinate + H2O <=> CoA + N-Succinyl-2-L-amino-6-oxoheptanedioate (R04365, EC 2.3.1.117). Catalysed by 2,3,4,5-tetrahydropyridine-2,6-dicarboxylate N-succinyltransferase: dapD (MCR_0320).
6) N-Succinyl-2-L-amino-6-oxoheptanedioate <=> N-Succinyl-LL-2,6-diaminoheptanedioate. Reaction R04475. No gene is listed for this step.
7) N-Succinyl-LL-2,6-diaminoheptanedioate <=> LL-2,6-Diaminoheptanedioate. N-Succinyl-LL-2,6-diaminoheptanedioate + H2O <=> Succinate + LL-2,6-Diaminoheptanedioate (R02734, EC 3.5.1.18). Catalysed by succinyl-diaminopimelate desuccinylase: dapE (MCR_0296).
8) LL-2,6-Diaminoheptanedioate <=> meso-2,6-Diaminoheptanedioate (R02735, EC 5.1.1.7). Catalysed by diaminopimelate epimerase: dapF (MCR_1485).
9) meso-2,6-Diaminoheptanedioate <=> L-Lysine. meso-2,6-Diaminoheptanedioate <=> L-Lysine + CO2 (R00451, EC 4.1.1.20). Catalysed by diaminopimelate decarboxylase: lysA (MCR_1484).

## Pimeloyl-ACP biosynthesis, BioC-BioH pathway, malonyl-ACP => pimeloyl-ACP (module M00572, partly present)
1) Malonyl-[acyl-carrier protein] <=> Malonyl-[acp] methyl ester. S-Adenosyl-L-methionine + Malonyl-[acyl-carrier protein] <=> S-Adenosyl-L-homocysteine + Malonyl-[acp] methyl ester (R09543, EC 2.1.1.197). Catalysed by malonyl-CoA O-methyltransferase: bioC (MCR_0162).
2) Malonyl-[acp] methyl ester <=> 3-Ketoglutaryl-[acp] methyl ester. Malonyl-[acp] methyl ester + Malonyl-[acyl-carrier protein] <=> 3-Ketoglutaryl-[acp] methyl ester + CO2 + Acyl-carrier protein (R10115, EC 2.3.1.179, 2.3.1.41). Catalysed by 3-oxoacyl-[acyl-carrier-protein] synthase I: fabB; 3-oxoacyl-[acyl-carrier-protein] synthase II: fabF.
3) 3-Ketoglutaryl-[acp] methyl ester <=> 3-Hydroxyglutaryl-[acp] methyl ester. 3-Ketoglutaryl-[acp] methyl ester + NADPH + H+ <=> 3-Hydroxyglutaryl-[acp] methyl ester + NADP+ (R10116, EC 1.1.1.100). Catalysed by 3-oxoacyl-[acyl-carrier protein] reductase: MCR_0461, fabG.
4) 3-Hydroxyglutaryl-[acp] methyl ester <=> Enoylglutaryl-[acp] methyl ester. 3-Hydroxyglutaryl-[acp] methyl ester <=> Enoylglutaryl-[acp] methyl ester + H2O (R10117, EC 4.2.1.59). Catalysed by 3-hydroxyacyl-[acyl-carrier-protein] dehydratase: fabZ.
5) Enoylglutaryl-[acp] methyl ester <=> Glutaryl-[acp] methyl ester. Enoylglutaryl-[acp] methyl ester + NADPH + H+ <=> Glutaryl-[acp] methyl ester + NADP+ (R10118, EC 1.3.1.10). Catalysed by enoyl-[acyl-carrier protein] reductase I: fabI.
6) Glutaryl-[acp] methyl ester <=> 3-Ketopimeloyl-[acp] methyl ester. Glutaryl-[acp] methyl ester + Malonyl-[acyl-carrier protein] <=> 3-Ketopimeloyl-[acp] methyl ester + CO2 + Acyl-carrier protein (R10119, EC 2.3.1.179, 2.3.1.41). Catalysed by 3-oxoacyl-[acyl-carrier-protein] synthase I: fabB; 3-oxoacyl-[acyl-carrier-protein] synthase II: fabF.
7) 3-Ketopimeloyl-[acp] methyl ester <=> 3-Hydroxypimeloyl-[acp] methyl ester. 3-Ketopimeloyl-[acp] methyl ester + NADPH + H+ <=> 3-Hydroxypimeloyl-[acp] methyl ester + NADP+ (R10120, EC 1.1.1.100). Catalysed by 3-oxoacyl-[acyl-carrier protein] reductase: MCR_0461, fabG.
8) 3-Hydroxypimeloyl-[acp] methyl ester <=> Enoylpimeloyl-[acp] methyl ester. 3-Hydroxypimeloyl-[acp] methyl ester <=> Enoylpimeloyl-[acp] methyl ester + H2O (R10121, EC 4.2.1.59). Catalysed by 3-hydroxyacyl-[acyl-carrier-protein] dehydratase: fabZ.
9) Enoylpimeloyl-[acp] methyl ester <=> Pimeloyl-[acyl-carrier protein] methyl ester. Enoylpimeloyl-[acp] methyl ester + NADPH + H+ <=> Pimeloyl-[acyl-carrier protein] methyl ester + NADP+ (R10122, EC 1.3.1.10). Catalysed by enoyl-[acyl-carrier protein] reductase I: fabI.
10) Pimeloyl-[acyl-carrier protein] methyl ester <=> Pimeloyl-[acyl-carrier protein]. Reaction R09725. No gene is listed for this step.

## Riboflavin biosynthesis, plants and bacteria, GTP => riboflavin/FMN/FAD (module M00125, partly present)
1) GTP <=> 2,5-Diamino-6-(5-phospho-D-ribosylamino)pyrimidin-4(3H)-one. GTP + 4 H2O <=> Formate + 2,5-Diamino-6-(5-phospho-D-ribosylamino)pyrimidin-4(3H)-one + 2 Orthophosphate (R00425, EC 3.5.4.25). Catalysed by GTP cyclohydrolase II: ribA (MCR_1414); 3,4-dihydroxy 2-butanone 4-phosphate synthase / GTP cyclohydrolase II: ribB (MCR_1890).
2) 2,5-Diamino-6-(5-phospho-D-ribosylamino)pyrimidin-4(3H)-one <=> 5-Amino-6-(5'-phosphoribosylamino)uracil. 2,5-Diamino-6-(5-phospho-D-ribosylamino)pyrimidin-4(3H)-one + H2O <=> 5-Amino-6-(5'-phosphoribosylamino)uracil + Ammonia (R03459, EC 3.5.4.26). Catalysed by diaminohydroxyphosphoribosylaminopyrimidine deaminase / 5-amino-6-(5-phosphoribosylamino)uracil reductase: ribD (MCR_1899).
3) 5-Amino-6-(5'-phosphoribosylamino)uracil <=> 5-Amino-6-(5'-phospho-D-ribitylamino)uracil. 5-Amino-6-(5'-phospho-D-ribitylamino)uracil + NADP+ <=> 5-Amino-6-(5'-phosphoribosylamino)uracil + NADPH + H+ (R03458, EC 1.1.1.193). Catalysed by diaminohydroxyphosphoribosylaminopyrimidine deaminase / 5-amino-6-(5-phosphoribosylamino)uracil reductase: ribD.
4) 5-Amino-6-(5'-phospho-D-ribitylamino)uracil <=> 5-Amino-6-(1-D-ribitylamino)uracil. Reaction R07280. No gene is listed for this step.
5) New starting compound: D-Ribulose 5-phosphate <=> L-3,4-Dihydroxybutan-2-one 4-phosphate. D-Ribulose 5-phosphate <=> L-3,4-Dihydroxybutan-2-one 4-phosphate + Formate (R07281, EC 4.1.99.12). Catalysed by 3,4-dihydroxy 2-butanone 4-phosphate synthase / GTP cyclohydrolase II: ribB.
6) 5-Amino-6-(1-D-ribitylamino)uracil + L-3,4-Dihydroxybutan-2-one 4-phosphate <=> 6,7-Dimethyl-8-(D-ribityl)lumazine. 5-Amino-6-(1-D-ribitylamino)uracil + L-3,4-Dihydroxybutan-2-one 4-phosphate <=> 6,7-Dimethyl-8-(D-ribityl)lumazine + 2 H2O + Orthophosphate (R04457, EC 2.5.1.78). Catalysed by 6,7-dimethyl-8-ribityllumazine synthase: ribH (MCR_1785).
7) 6,7-Dimethyl-8-(D-ribityl)lumazine <=> Riboflavin. 2 6,7-Dimethyl-8-(D-ribityl)lumazine <=> Riboflavin + 5-Amino-6-(1-D-ribitylamino)uracil (R00066, EC 2.5.1.9). Catalysed by riboflavin synthase: ribE (MCR_1898).
8) Riboflavin <=> FMN. ATP + Riboflavin <=> ADP + FMN (R00549, EC 2.7.1.26). Catalysed by riboflavin kinase / FMN adenylyltransferase: ribF (MCR_0342).
9) FMN <=> FAD. ATP + FMN <=> Diphosphate + FAD (R00161, EC 2.7.7.2). Catalysed by riboflavin kinase / FMN adenylyltransferase: ribF.

## Methionine biosynthesis, aspartate => homoserine => methionine (module M00017, partly present)
1) L-Aspartate <=> 4-Phospho-L-aspartate. Reaction R00480 (lysC), as in step 1 of module M00018.
2) 4-Phospho-L-aspartate <=> L-Aspartate 4-semialdehyde. Reaction R02291 (asd), as in step 2 of module M00018.
3) L-Aspartate 4-semialdehyde <=> L-Homoserine. Reaction R01773 (MCR_0488), as in step 3 of module M00018. Alternatively: Reaction R01775 (MCR_0488), as in step 3 of module M00018.
4) L-Homoserine <=> O-Succinyl-L-homoserine. Succinyl-CoA + L-Homoserine <=> CoA + O-Succinyl-L-homoserine (R01777, EC 2.3.1.46). Catalysed by homoserine O-acetyltransferase/O-succinyltransferase: metX (MCR_0496).
5) O-Succinyl-L-homoserine <=> L-Cystathionine. Reaction R03260. No gene is listed for this step.
6) From the product of step 3: L-Homoserine <=> O-Phospho-L-homoserine. Reaction R01771 (MCR_1783), as in step 4 of module M00018.
7) O-Phospho-L-homoserine <=> L-Cystathionine. Reaction R13363. No gene is listed for this step.
8) L-Cystathionine <=> L-Homocysteine. L-Cystathionine + H2O <=> L-Homocysteine + Ammonia + Pyruvate (R01286, EC 4.4.1.13). Catalysed by cysteine-S-conjugate beta-lyase: MCR_0048.
9) L-Homocysteine <=> L-Methionine. 5-Methyltetrahydropteroyltri-L-glutamate + L-Homocysteine <=> Tetrahydropteroyltri-L-glutamate + L-Methionine (R04405, EC 2.1.1.14). Catalysed by 5-methyltetrahydropteroyltriglutamate--homocysteine methyltransferase: metE (MCR_1467).

## C5 isoprenoid biosynthesis, non-mevalonate pathway (module M00096, partly present)
1) D-Glyceraldehyde 3-phosphate + Pyruvate <=> 1-Deoxy-D-xylulose 5-phosphate. Pyruvate + D-Glyceraldehyde 3-phosphate <=> 1-Deoxy-D-xylulose 5-phosphate + CO2 (R05636, EC 2.2.1.7). Catalysed by 1-deoxy-D-xylulose-5-phosphate synthase: dxs (MCR_1411).
2) 1-Deoxy-D-xylulose 5-phosphate <=> 2-C-Methyl-D-erythritol 4-phosphate. 2-C-Methyl-D-erythritol 4-phosphate + NADP+ <=> 1-Deoxy-D-xylulose 5-phosphate + NADPH + H+ (R05688, EC 1.1.1.267). Catalysed by 1-deoxy-D-xylulose-5-phosphate reductoisomerase: dxr (MCR_0543).
3) 2-C-Methyl-D-erythritol 4-phosphate <=> 4-(Cytidine 5'-diphospho)-2-C-methyl-D-erythritol. 2-C-Methyl-D-erythritol 4-phosphate + CTP <=> 4-(Cytidine 5'-diphospho)-2-C-methyl-D-erythritol + Diphosphate (R05633, EC 2.7.7.60). Catalysed by 2-C-methyl-D-erythritol 4-phosphate cytidylyltransferase: ispD (MCR_1315).
4) 4-(Cytidine 5'-diphospho)-2-C-methyl-D-erythritol <=> 2-Phospho-4-(cytidine 5'-diphospho)-2-C-methyl-D-erythritol. 4-(Cytidine 5'-diphospho)-2-C-methyl-D-erythritol + ATP <=> 2-Phospho-4-(cytidine 5'-diphospho)-2-C-methyl-D-erythritol + ADP (R05634, EC 2.7.1.148). Catalysed by 4-diphosphocytidyl-2-C-methyl-D-erythritol kinase: ispE (MCR_0185).
5) 2-Phospho-4-(cytidine 5'-diphospho)-2-C-methyl-D-erythritol <=> 2-C-Methyl-D-erythritol 2,4-cyclodiphosphate. 2-Phospho-4-(cytidine 5'-diphospho)-2-C-methyl-D-erythritol <=> 2-C-Methyl-D-erythritol 2,4-cyclodiphosphate + CMP (R05637, EC 4.6.1.12). Catalysed by 2-C-methyl-D-erythritol 2,4-cyclodiphosphate synthase: ispF (MCR_0597).
6) 2-C-Methyl-D-erythritol 2,4-cyclodiphosphate <=> 1-Hydroxy-2-methyl-2-butenyl 4-diphosphate. 2-C-Methyl-D-erythritol 2,4-cyclodiphosphate + 2 Reduced ferredoxin <=> 1-Hydroxy-2-methyl-2-butenyl 4-diphosphate + H2O + 2 Oxidized ferredoxin (R08689, EC 1.17.7.1). Catalysed by (E)-4-hydroxy-3-methylbut-2-enyl-diphosphate synthase: ispG (MCR_1172). Alternatively: 1-Hydroxy-2-methyl-2-butenyl 4-diphosphate + H2O + Oxidized flavodoxin <=> 2-C-Methyl-D-erythritol 2,4-cyclodiphosphate + Reduced flavodoxin (R10859, EC 1.17.7.3). Catalysed by (E)-4-hydroxy-3-methylbut-2-enyl-diphosphate synthase: ispG.
7) 1-Hydroxy-2-methyl-2-butenyl 4-diphosphate <=> Isopentenyl diphosphate. 1-Hydroxy-2-methyl-2-butenyl 4-diphosphate + 2 Reduced ferredoxin + 2 H+ <=> Isopentenyl diphosphate + 2 Oxidized ferredoxin + H2O (R05884, EC 1.17.7.4). Catalysed by 4-hydroxy-3-methylbut-2-en-1-yl diphosphate reductase: ispH (MCR_0354).
8) Isopentenyl diphosphate <=> Dimethylallyl diphosphate. Reaction R01123. No gene is listed for this step.

## Ubiquinone biosynthesis, prokaryotes, chorismate (+ polyprenyl-PP) => ubiquinol (module M00117, partly present)
1) Chorismate <=> 4-Hydroxybenzoate. 4-Hydroxybenzoate + Pyruvate <=> Chorismate (R01302, EC 4.1.3.40). Catalysed by chorismate lyase: MCR_1624.
2) 4-Hydroxybenzoate + all-trans-Polyprenyl diphosphate <=> 4-Hydroxy-3-polyprenylbenzoate. all-trans-Polyprenyl diphosphate + 4-Hydroxybenzoate <=> 4-Hydroxy-3-polyprenylbenzoate + Diphosphate (R05000, EC 2.5.1.39). Catalysed by 4-hydroxybenzoate polyprenyltransferase: ubiA (MCR_1337).
3) 4-Hydroxy-3-polyprenylbenzoate <=> 2-Polyprenylphenol. Reaction R04985. No gene is listed for this step.
4) 2-Polyprenylphenol <=> 2-Polyprenyl-6-hydroxyphenol. 2-Polyprenylphenol + NADPH + H+ + Oxygen <=> 2-Polyprenyl-6-hydroxyphenol + NADP+ + H2O (R08768, EC 1.14.13.240). Catalysed by 2-polyprenylphenol 6-hydroxylase: ubiF (MCR_1088).
5) 2-Polyprenyl-6-hydroxyphenol <=> 2-Polyprenyl-6-methoxyphenol. 2-Polyprenyl-6-hydroxyphenol + S-Adenosyl-L-methionine <=> 2-Polyprenyl-6-methoxyphenol + S-Adenosyl-L-homocysteine (R08769, EC 2.1.1.222). Catalysed by 2-polyprenyl-6-hydroxyphenyl methylase / 3-demethylubiquinone-9 3-methyltransferase: ubiG (MCR_1825).
6) 2-Polyprenyl-6-methoxyphenol <=> 2-Methoxy-6-all-trans-polyprenyl-1,4-benzoquinol. 2-Polyprenyl-6-methoxyphenol + Oxygen <=> 2-Methoxy-6-all-trans-polyprenyl-1,4-benzoquinol + H2O (R12658, EC 1.14.13.-). Catalysed by 2-octaprenyl-6-methoxyphenol hydroxylase: MCR_1259.
7) 2-Methoxy-6-all-trans-polyprenyl-1,4-benzoquinol <=> 5-Methoxy-2-methyl-3-(all-trans-polyprenyl)benzene-1,4-diol. S-Adenosyl-L-methionine + 2-Methoxy-6-all-trans-polyprenyl-1,4-benzoquinol <=> S-Adenosyl-L-homocysteine + 5-Methoxy-2-methyl-3-(all-trans-polyprenyl)benzene-1,4-diol (R09737, EC 2.1.1.201). Catalysed by demethylmenaquinone methyltransferase / 2-methoxy-6-polyprenyl-1,4-benzoquinol methylase: ubiE (MCR_0635).
8) 5-Methoxy-2-methyl-3-(all-trans-polyprenyl)benzene-1,4-diol <=> 3-Demethylubiquinol. Reaction R12067. No gene is listed for this step.
9) 3-Demethylubiquinol <=> Ubiquinol. S-Adenosyl-L-methionine + 3-Demethylubiquinol <=> S-Adenosyl-L-homocysteine + Ubiquinol (R12657, EC 2.1.1.64). Catalysed by 2-polyprenyl-6-hydroxyphenyl methylase / 3-demethylubiquinone-9 3-methyltransferase: ubiG.

## Thiamine biosynthesis, prokaryotes, AIR (+ DXP/tyrosine) => TMP/TPP (module M00127, partly present)
1) Sulfur-carrier protein <=> Adenylyl-[sulfur-carrier protein]. Reaction R07459. No gene is listed for this step.
2) Adenylyl-[sulfur-carrier protein] <=> Thiocarboxy-[sulfur-carrier protein]. [Enzyme]-S-sulfanylcysteine + Adenylyl-[sulfur-carrier protein] + Reduced acceptor <=> AMP + Thiocarboxy-[sulfur-carrier protein] + [Enzyme]-cysteine + Acceptor (R07461, EC 2.8.1.4). Catalysed by tRNA uracil 4-sulfurtransferase: thiI (MCR_0741).
3) New starting compound: L-Tyrosine <=> Iminoglycine. Reaction R10246. No gene is listed for this step.
4) 1-Deoxy-D-xylulose 5-phosphate + Iminoglycine + Thiocarboxy-[sulfur-carrier protein] <=> 2-[(2R,5Z)-2-Carboxy-4-methylthiazol-5(2H)-ylidene]ethyl phosphate. 1-Deoxy-D-xylulose 5-phosphate + Iminoglycine + Thiocarboxy-[sulfur-carrier protein] <=> 2-[(2R,5Z)-2-Carboxy-4-methylthiazol-5(2H)-ylidene]ethyl phosphate + Sulfur-carrier protein + 2 H2O (R10247, EC 2.8.1.10). Catalysed by thiazole synthase: thiG (MCR_1403).
5) 2-[(2R,5Z)-2-Carboxy-4-methylthiazol-5(2H)-ylidene]ethyl phosphate <=> 2-(2-Carboxy-4-methylthiazol-5-yl)ethyl phosphate. Reaction R09977. No gene is listed for this step.
6) New starting compound: Aminoimidazole ribotide <=> 4-Amino-2-methyl-5-(phosphooxymethyl)pyrimidine. Aminoimidazole ribotide + S-Adenosyl-L-methionine <=> 4-Amino-2-methyl-5-(phosphooxymethyl)pyrimidine + 5'-Deoxyadenosine + L-Methionine + Formate + CO (R03472, EC 4.1.99.17). Catalysed by phosphomethylpyrimidine synthase: thiC (MCR_0015).
7) 4-Amino-2-methyl-5-(phosphooxymethyl)pyrimidine <=> 4-Amino-5-hydroxymethyl-2-methylpyrimidine diphosphate. ATP + 4-Amino-2-methyl-5-(phosphooxymethyl)pyrimidine <=> ADP + 4-Amino-5-hydroxymethyl-2-methylpyrimidine diphosphate (R04509, EC 2.7.4.7). Catalysed by hydroxymethylpyrimidine/phosphomethylpyrimidine kinase: thiD (MCR_1608).
8) 4-Amino-5-hydroxymethyl-2-methylpyrimidine diphosphate + 2-(2-Carboxy-4-methylthiazol-5-yl)ethyl phosphate <=> Thiamin monophosphate. 4-Amino-5-hydroxymethyl-2-methylpyrimidine diphosphate + 2-(2-Carboxy-4-methylthiazol-5-yl)ethyl phosphate <=> Thiamin monophosphate + Diphosphate + CO2 (R10712, EC 2.5.1.3). Catalysed by thiamine-phosphate pyrophosphorylase: thiE (MCR_0983).
9) Thiamin monophosphate <=> Thiamin diphosphate. ATP + Thiamin monophosphate <=> ADP + Thiamin diphosphate (R00617, EC 2.7.4.16). Catalysed by thiamine-monophosphate kinase: thiL (MCR_1787).

## De novo pyrimidine biosynthesis, glutamine (+ PRPP) => UMP (module M00051, partly present)
1) L-Glutamine <=> Carbamoyl phosphate. 2 ATP + L-Glutamine + HCO3- + H2O <=> 2 ADP + Orthophosphate + L-Glutamate + Carbamoyl phosphate (R00575, EC 6.3.5.5). Catalysed by carbamoyl-phosphate synthase large subunit: carB (MCR_1119); carbamoyl-phosphate synthase small subunit: carA (MCR_1126).
2) Carbamoyl phosphate <=> N-Carbamoyl-L-aspartate. Carbamoyl phosphate + L-Aspartate <=> Orthophosphate + N-Carbamoyl-L-aspartate (R01397, EC 2.1.3.2). Catalysed by aspartate carbamoyltransferase catalytic subunit: pyrB (MCR_0404).
3) N-Carbamoyl-L-aspartate <=> (S)-Dihydroorotate. (S)-Dihydroorotate + H2O <=> N-Carbamoyl-L-aspartate (R01993, EC 3.5.2.3). Catalysed by dihydroorotase: MCR_0406, pyrC (MCR_1331).
4) (S)-Dihydroorotate <=> Orotate. (S)-Dihydroorotate + Quinone <=> Orotate + Hydroquinone (R01868, EC 1.3.5.2). Catalysed by dihydroorotate dehydrogenase: pyrD (MCR_0923).
5) Orotate + 5-Phospho-alpha-D-ribose 1-diphosphate <=> Orotidine 5'-phosphate. Orotidine 5'-phosphate + Diphosphate <=> Orotate + 5-Phospho-alpha-D-ribose 1-diphosphate (R01870, EC 2.4.2.10). Catalysed by orotate phosphoribosyltransferase: pyrE (MCR_0278).
6) Orotidine 5'-phosphate <=> UMP. Orotidine 5'-phosphate <=> UMP + CO2 (R00965, EC 4.1.1.23). Catalysed by orotidine-5'-phosphate decarboxylase: pyrF (MCR_0871).

## Pentose phosphate pathway (Pentose phosphate cycle) (module M00004, partly present)
1) beta-D-Glucose 6-phosphate <=> D-Glucono-1,5-lactone 6-phosphate. Reaction R02736 or R10907. No gene is listed for this step.
2) D-Glucono-1,5-lactone 6-phosphate <=> 6-Phospho-D-gluconate. Reaction R02035. No gene is listed for this step.
3) 6-Phospho-D-gluconate <=> D-Ribulose 5-phosphate. Reaction R01528 or R10221. No gene is listed for this step.
4) D-Ribulose 5-phosphate <=> D-Xylulose 5-phosphate. Reaction R01529 (rpe), as in step 13 of module M00165.
5) From the product of step 3: D-Ribulose 5-phosphate <=> D-Ribose 5-phosphate. Reaction R01056 (rpiA), as in step 12 of module M00165.
6) D-Ribose 5-phosphate + D-Xylulose 5-phosphate <=> Sedoheptulose 7-phosphate + D-Glyceraldehyde 3-phosphate. Reaction R01641 (tkt), as in step 11 of module M00165.
7) Sedoheptulose 7-phosphate + D-Glyceraldehyde 3-phosphate <=> D-Erythrose 4-phosphate + D-Fructose 6-phosphate. Reaction R08575. No gene is listed for this step.
8) D-Erythrose 4-phosphate + D-Xylulose 5-phosphate <=> D-Fructose 6-phosphate + D-Glyceraldehyde 3-phosphate. Reaction R01067 (tkt), as in step 7 of module M00165.
9) D-Fructose 6-phosphate <=> alpha-D-Glucose 6-phosphate. alpha-D-Glucose 6-phosphate <=> D-Fructose 6-phosphate (R13199, EC 5.3.1.9). Catalysed by glucose-6-phosphate isomerase: pgi (MCR_1808).
10) alpha-D-Glucose 6-phosphate <=> beta-D-Glucose 6-phosphate (R02739, EC 5.3.1.9). Catalysed by glucose-6-phosphate isomerase: pgi.

## Pyridoxal phosphate biosynthesis, erythrose-4P => pyridoxal-P (module M00124, partly present)
1) D-Erythrose 4-phosphate <=> 4-Phospho-D-erythronate. Reaction R01825. No gene is listed for this step.
2) 4-Phospho-D-erythronate <=> 2-Oxo-3-hydroxy-4-phosphobutanoate. 4-Phospho-D-erythronate + NAD+ <=> 2-Oxo-3-hydroxy-4-phosphobutanoate + NADH + H+ (R04210, EC 1.1.1.290). Catalysed by erythronate-4-phosphate dehydrogenase: MCR_0409.
3) 2-Oxo-3-hydroxy-4-phosphobutanoate <=> O-Phospho-4-hydroxy-L-threonine. O-Phospho-4-hydroxy-L-threonine + 2-Oxoglutarate <=> 2-Oxo-3-hydroxy-4-phosphobutanoate + L-Glutamate (R05085, EC 2.6.1.52). Catalysed by phosphoserine aminotransferase: serC.
4) O-Phospho-4-hydroxy-L-threonine <=> 2-Amino-3-oxo-4-phosphonooxybutyrate. O-Phospho-4-hydroxy-L-threonine + NAD+ <=> 2-Amino-3-oxo-4-phosphonooxybutyrate + NADH + H+ (R05681, EC 1.1.1.262). Catalysed by 4-hydroxythreonine-4-phosphate dehydrogenase: pdxA (MCR_1033).
5) 2-Amino-3-oxo-4-phosphonooxybutyrate <=> 3-Amino-2-oxopropyl phosphate. 2-Amino-3-oxo-4-phosphonooxybutyrate <=> 3-Amino-2-oxopropyl phosphate + CO2 (R07406, EC 1.1.1.262). Catalysed by 4-hydroxythreonine-4-phosphate dehydrogenase: pdxA.
6) 3-Amino-2-oxopropyl phosphate <=> Pyridoxine phosphate. 3-Amino-2-oxopropyl phosphate + 1-Deoxy-D-xylulose 5-phosphate <=> Pyridoxine phosphate + Orthophosphate + 2 H2O (R05838, EC 2.6.99.2). Catalysed by pyridoxine 5-phosphate synthase: pdxJ (MCR_1699).
7) Pyridoxine phosphate <=> Pyridoxal phosphate. Pyridoxine phosphate + Oxygen <=> Hydrogen peroxide + Pyridoxal phosphate (R00278, EC 1.4.3.5). Catalysed by pyridoxamine 5'-phosphate oxidase: pdxH (MCR_0701).

## Methylcitrate cycle (module M00982, partly present)
1) Oxaloacetate + Propanoyl-CoA <=> 2-Methylcitrate. Reaction R00931. No gene is listed for this step.
2) 2-Methylcitrate <=> 2-Methyl-trans-aconitate. Reaction R11263. No gene is listed for this step.
3) 2-Methyl-trans-aconitate <=> (Z)-But-2-ene-1,2,3-tricarboxylate. Reaction R11264. No gene is listed for this step.
4) (Z)-But-2-ene-1,2,3-tricarboxylate <=> (2S,3R)-3-Hydroxybutane-1,2,3-tricarboxylate. (2S,3R)-3-Hydroxybutane-1,2,3-tricarboxylate <=> (Z)-But-2-ene-1,2,3-tricarboxylate + H2O (R04425, EC 4.2.1.99). Catalysed by aconitate hydratase 2 / 2-methylisocitrate dehydratase: acnB.
5) (2S,3R)-3-Hydroxybutane-1,2,3-tricarboxylate <=> Succinate. (2S,3R)-3-Hydroxybutane-1,2,3-tricarboxylate <=> Pyruvate + Succinate (R00409, EC 4.1.3.30). Catalysed by isocitrate/methylisocitrate lyase: aceA.
6) Succinate <=> Fumarate. Reaction R02164 (sdhA, sdhB, sdhC, sdhD), as in step 8 of module M00009.
7) Fumarate <=> (S)-Malate. Reaction R01082 (fumA, fumC), as in step 9 of module M00009.
8) (S)-Malate <=> Oxaloacetate. Reaction R00342 (mdh), as in step 10 of module M00009.

## Tyrosine degradation, tyrosine => homogentisate (module M00044, partly present)
1) L-Tyrosine <=> 3-(4-Hydroxyphenyl)pyruvate. L-Tyrosine + 2-Oxoglutarate <=> 3-(4-Hydroxyphenyl)pyruvate + L-Glutamate (R00734, EC 2.6.1.57, 2.6.1.9). Catalysed by histidinol-phosphate aminotransferase: hisC; aromatic-amino-acid transaminase: MCR_1818.
2) 3-(4-Hydroxyphenyl)pyruvate <=> Homogentisate. 3-(4-Hydroxyphenyl)pyruvate + Oxygen <=> Homogentisate + CO2 (R02521, EC 1.13.11.27). Catalysed by 4-hydroxyphenylpyruvate dioxygenase: hppD (MCR_1012).
3) Homogentisate <=> 4-Maleylacetoacetate. Reaction R02519. No gene is listed for this step.
4) 4-Maleylacetoacetate <=> 4-Fumarylacetoacetate (R03181, EC 5.2.1.2). Catalysed by maleylacetoacetate isomerase: maiA (MCR_1133).
5) 4-Fumarylacetoacetate <=> Acetoacetate + Fumarate. Acetoacetate + Fumarate <=> 4-Fumarylacetoacetate + H2O (R01364, EC 3.7.1.2). Catalysed by fumarylacetoacetate (FAA) hydrolase: MCR_0809.

## Pantothenate biosynthesis, valine/L-aspartate => pantothenate (module M00119, partly present)
1) L-Valine <=> 3-Methyl-2-oxobutanoic acid. Reaction R01214 (ilvE), as in step 5 of module M00019.
2) 3-Methyl-2-oxobutanoic acid <=> 2-Dehydropantoate. 5,10-Methylenetetrahydrofolate + 3-Methyl-2-oxobutanoic acid + H2O <=> Tetrahydrofolate + 2-Dehydropantoate (R01226, EC 2.1.2.11). Catalysed by 3-methyl-2-oxobutanoate hydroxymethyltransferase: panB (MCR_1834).
3) 2-Dehydropantoate <=> (R)-Pantoate. Reaction R02472. No gene is listed for this step.
4) New starting compound: L-Aspartate <=> beta-Alanine. L-Aspartate <=> beta-Alanine + CO2 (R00489, EC 4.1.1.11). Catalysed by aspartate 1-decarboxylase: panD (MCR_0854).
5) (R)-Pantoate + beta-Alanine <=> Pantothenate. ATP + (R)-Pantoate + beta-Alanine <=> AMP + Diphosphate + Pantothenate (R02473, EC 6.3.2.1). Catalysed by pantoate--beta-alanine ligase: panC (MCR_1833).

## Denitrification, nitrate => nitrogen (module M00529, partly present)
1) Nitrate <=> Nitrite. Nitrite + Acceptor + H2O <=> Nitrate + Reduced acceptor (R00798, EC 1.7.99.-). Catalysed by nitrate reductase / nitrite oxidoreductase, alpha subunit: narG (MCR_0746); nitrate reductase / nitrite oxidoreductase, beta subunit: narH (MCR_0747); nitrate reductase gamma subunit: narI (MCR_0749).
2) Nitrite <=> Nitric oxide. Nitric oxide + H2O + Ferricytochrome c <=> Nitrite + Ferrocytochrome c + H+ (R00783, EC 1.7.2.1). Catalysed by nitrite reductase (NO-forming): aniA (MCR_0135). Alternatively: Nitric oxide + H2O + Oxidized azurin <=> Nitrite + Reduced azurin + H+ (R00785, EC 1.7.2.1). Catalysed by nitrite reductase (NO-forming): aniA.
3) Nitric oxide <=> Nitrous oxide. 2 Nitric oxide + 2 Ferrocytochrome c + 2 H+ <=> Nitrous oxide + 2 Ferricytochrome c + H2O (R00294, EC 1.7.2.5). Catalysed by nitric oxide reductase subunit B: norB (MCR_0131).
4) Nitrous oxide <=> Nitrogen. Reaction R02804. No gene is listed for this step.

## Proline metabolism (module M00972, partly present)
1) L-Ornithine <=> L-Glutamate 5-semialdehyde. L-Ornithine + 2-Oxoglutarate <=> L-Glutamate 5-semialdehyde + L-Glutamate (R00667, EC 2.6.1.13). Catalysed by ornithine--oxo-acid transaminase: rocD (MCR_1881).
2) L-Glutamate 5-semialdehyde <=> (S)-1-Pyrroline-5-carboxylate. L-Glutamate 5-semialdehyde <=> (S)-1-Pyrroline-5-carboxylate + H2O (R03314). Non-enzymatic.
